urea cycle in Clostridium sp.
Subsystem of Generated by homology with MetaCyc database (JunGeng/Microbiota-D3), a genome-scale metabolic model of Clostridium sp.. It holds 3 reactions and 3 genes.

1. L-ornithine carbamoyltransferase;ornithine carbamoyltransferase, catabolic, EC 2.1.3.3
   carbamoyl phosphate + L-ornithine ⇌ L-citrulline + H+ + phosphate  (system)
   Genes: WP_044944652.1

2. arginosuccinate synthetase;argininosuccinate synthase, EC 6.3.4.5
   ATP + L-aspartate + L-citrulline → AMP + L-arginino-succinate + diphosphate + H+  (system)
   Genes: WP_044945239.1

3. argininosuccinate lyase;argininosuccinase, EC 4.3.2.1
   L-arginino-succinate ⇌ L-arginine + fumarate  (system)
   Genes: WP_008400682.1